Phenylalanine metabolism - Xanthomonas citri pv. citri MN11
KEGG pathway xcr00360
Organism: Xanthomonas citri pv. citri MN11 (Prokaryotes > Bacteria > other Gammaproteobacteria > Xanthomonas)
Derived from the reference map by orthology, which does not show that the pathway is active here.
Class: Metabolism > Amino acid metabolism

Reactions
  trans-Cinnamate => cis-3-(3-Carboxyethenyl)-3,5-cyclohexadiene-1,2-diol. trans-Cinnamate + Oxygen + NADH + H+ <=> cis-3-(3-Carboxyethenyl)-3,5-cyclohexadiene-1,2-diol + NAD+ (R06783, EC 1.14.12.19). Catalysed by 3-phenylpropionate/trans-cinnamate dioxygenase ferredoxin component: J163_03100.
  2-Hydroxy-2,4-pentadienoate => 4-Hydroxy-2-oxopentanoate. 2-Hydroxy-2,4-pentadienoate + H2O <=> 4-Hydroxy-2-oxopentanoate (R02601, EC 4.2.1.80). Catalysed by 2-keto-4-pentenoate hydratase: J163_00275.
  Phenylpropanoate => cis-3-(Carboxy-ethyl)-3,5-cyclo-hexadiene-1,2-diol. Phenylpropanoate + Oxygen + NADH + H+ <=> cis-3-(Carboxy-ethyl)-3,5-cyclo-hexadiene-1,2-diol + NAD+ (R06782, EC 1.14.12.19). Catalysed by 3-phenylpropionate/trans-cinnamate dioxygenase ferredoxin component: J163_03100.
  Phenylpyruvate <=> L-Phenylalanine. L-Phenylalanine + 2-Oxoglutarate <=> Phenylpyruvate + L-Glutamate (R00694, EC 2.6.1.57, 2.6.1.9). Catalysed by histidinol-phosphate aminotransferase: J163_03582, J163_01776, J163_01974; aromatic-amino-acid transaminase: J163_00236.
  D-Phenylalanine => Phenylpyruvate. D-Phenylalanine + H2O + Quinone <=> Phenylpyruvate + Ammonia + Hydroquinone (R01374, EC 1.4.5.1). Catalysed by D-amino-acid dehydrogenase: J163_03845, J163_02916.
  Phenylpyruvate => 2-Hydroxyphenylacetate. Phenylpyruvate + Oxygen <=> 2-Hydroxyphenylacetate + CO2 (R01372, EC 1.13.11.27). Catalysed by 4-hydroxyphenylpyruvate dioxygenase: J163_00572.
  2-Phenylacetamide => Phenylacetic acid. 2-Phenylacetamide + H2O <=> Phenylacetic acid + Ammonia (R02540, EC 3.5.1.4). Catalysed by amidase: J163_01125.
  L-Phenylalanine => 2-Phenylacetamide. L-Phenylalanine + Oxygen <=> 2-Phenylacetamide + CO2 (R00698, EC 1.11.1.21). Catalysed by catalase-peroxidase: J163_01439.
  Phenethylamine <=> Phenylacetaldehyde. Phenethylamine + Oxygen + H2O <=> Phenylacetaldehyde + Ammonia + Hydrogen peroxide (R02613, EC 1.4.3.4). Catalysed by monoamine oxidase: J163_03585.
  L-Phenylalanine => L-Tyrosine. Tetrahydrobiopterin + L-Phenylalanine + Oxygen <=> Dihydrobiopterin + L-Tyrosine + H2O (R01795, EC 1.14.16.1). Catalysed by phenylalanine-4-hydroxylase: J163_00287.
